One subsystem of AGORA 1.03 Laribacter hongkongensis HLHK9, a genome-scale metabolic model of Laribacter hongkongensis HLHK9: 18 reactions and 6 genes.

1. Hydrolysis of L-alanyl-L-aspartate
   L-alanyl-L-aspartate + Water ⇌ L-alanine + L-aspartate(1-)  (cytosol)
   Genes: 557598.5.peg.1640 or 557598.5.peg.819 or 557598.5.peg.2257 or 557598.5.peg.819 or (557598.5.peg.1705 or 557598.5.peg.96) or 557598.5.peg.1331

2. Hydrolysis of L-alanyl-L-glutamine
   L-alanyl-L-glutamine + Water ⇌ L-alanine + L-glutamine  (cytosol)
   Genes: 557598.5.peg.1640 or 557598.5.peg.819 or 557598.5.peg.2257 or 557598.5.peg.819 or (557598.5.peg.1705 or 557598.5.peg.96) or 557598.5.peg.1331

3. Hydrolysis of L-alanyl-L-glutamate
   L-alanyl-L-glutamate + Water ⇌ L-alanine + L-glutamate(1-)  (cytosol)
   Genes: 557598.5.peg.1640 or 557598.5.peg.819 or 557598.5.peg.2257 or 557598.5.peg.819 or (557598.5.peg.1705 or 557598.5.peg.96) or 557598.5.peg.1331

4. Hydrolysis of L-alanylglycine
   L-alanylglycine + Water ⇌ L-alanine + Glycine  (cytosol)
   Genes: 557598.5.peg.1640 or 557598.5.peg.819 or 557598.5.peg.2257 or 557598.5.peg.819 or (557598.5.peg.1705 or 557598.5.peg.96) or 557598.5.peg.1331

5. Hydrolysis of L-alanyl-L-histidine
   L-alanyl-L-histidine + Water ⇌ L-alanine + L-histidine  (cytosol)
   Genes: 557598.5.peg.1640 or 557598.5.peg.819 or 557598.5.peg.2257 or 557598.5.peg.819 or (557598.5.peg.1705 or 557598.5.peg.96) or 557598.5.peg.1331

6. Hydrolysis of L-alanyl-L-leucine
   L-alanyl-L-leucine + Water ⇌ L-alanine + L-leucine  (cytosol)
   Genes: 557598.5.peg.1640 or 557598.5.peg.819 or 557598.5.peg.2257 or 557598.5.peg.819 or (557598.5.peg.1705 or 557598.5.peg.96) or 557598.5.peg.1331

7. Hydrolysis of L-alanyl-L-threonine
   L-alanyl-L-threonine + Water ⇌ L-alanine + L-threonine  (cytosol)
   Genes: 557598.5.peg.1640 or 557598.5.peg.819 or 557598.5.peg.2257 or 557598.5.peg.819 or (557598.5.peg.1705 or 557598.5.peg.96) or 557598.5.peg.1331

8. Hydrolysis of L-methionyl-L-alanine
   Water + L-methionyl-L-alanine ⇌ L-alanine + L-methionine  (cytosol)
   Genes: (557598.5.peg.1705 or 557598.5.peg.96) or 557598.5.peg.1331 or 557598.5.peg.1640 or 557598.5.peg.2257 or 557598.5.peg.819 or 557598.5.peg.819

9. Hydrolysis of Glycyl-L-methionine
   Glycyl-L-methionine + Water ⇌ Glycine + L-methionine  (cytosol)
   Genes: 557598.5.peg.1640 or 557598.5.peg.819 or 557598.5.peg.2257 or 557598.5.peg.819 or (557598.5.peg.1705 or 557598.5.peg.96) or 557598.5.peg.1331

10. Hydrolysis of Glycyl-L-asparagine
   Glycyl-L-asparagine + Water ⇌ L-asparagine + Glycine  (cytosol)
   Genes: 557598.5.peg.1640 or 557598.5.peg.819 or 557598.5.peg.2257 or 557598.5.peg.819 or (557598.5.peg.1705 or 557598.5.peg.96) or 557598.5.peg.1331

11. Hydrolysis of Glycyl-L-aspartate
   Glycyl-L-aspartate + Water ⇌ L-aspartate(1-) + Glycine  (cytosol)
   Genes: 557598.5.peg.1640 or 557598.5.peg.819 or 557598.5.peg.2257 or 557598.5.peg.819 or (557598.5.peg.1705 or 557598.5.peg.96) or 557598.5.peg.1331

12. Hydrolysis of Glycyl-L-glutamine
   Glycyl-L-glutamine + Water ⇌ L-glutamine + Glycine  (cytosol)
   Genes: 557598.5.peg.1640 or 557598.5.peg.819 or 557598.5.peg.2257 or 557598.5.peg.819 or (557598.5.peg.1705 or 557598.5.peg.96) or 557598.5.peg.1331

13. Hydrolysis of Glycyl-L-glutamate
   Glycyl-L-glutamate + Water ⇌ L-glutamate(1-) + Glycine  (cytosol)
   Genes: 557598.5.peg.1640 or 557598.5.peg.819 or 557598.5.peg.2257 or 557598.5.peg.819 or (557598.5.peg.1705 or 557598.5.peg.96) or 557598.5.peg.1331

14. Hydrolysis of Glycylleucine, EC 3.4.11.2
   Glycylleucine + Water ⇌ Glycine + L-leucine  (cytosol)
   Genes: 557598.5.peg.1640 or 557598.5.peg.819 or 557598.5.peg.2257 or 557598.5.peg.819 or (557598.5.peg.1705 or 557598.5.peg.96) or 557598.5.peg.1331

15. Hydrolysis of Glycylphenylalanine, EC 3.4.11.2, 3.4.13
   Glycylphenylalanine + Water ⇌ Glycine + L-phenylalanine  (cytosol)
   Genes: 557598.5.peg.1640 or 557598.5.peg.819 or 557598.5.peg.2257 or 557598.5.peg.819 or (557598.5.peg.1705 or 557598.5.peg.96) or 557598.5.peg.1331

16. Hydrolysis of Prolylglycine, EC 3.4.13.18
   Glycylproline + Water ⇌ Glycine + L-proline  (cytosol)
   Genes: 557598.5.peg.1640 or 557598.5.peg.819 or 557598.5.peg.2257 or 557598.5.peg.819 or (557598.5.peg.1705 or 557598.5.peg.96) or 557598.5.peg.1331

17. Hydrolysis of Glycyl-L-tyrosine
   Glycyl-L-tyrosine + Water ⇌ Glycine + L-tyrosine  (cytosol)
   Genes: 557598.5.peg.1640 or 557598.5.peg.819 or 557598.5.peg.2257 or 557598.5.peg.819 or (557598.5.peg.1705 or 557598.5.peg.96) or 557598.5.peg.1331

18. Gly-Cys aminopeptidase
   Gly-Cys + Water → L-cysteine + Glycine  (cytosol)
   Genes: 557598.5.peg.1640 or 557598.5.peg.819 or 557598.5.peg.2257 or 557598.5.peg.819 or (557598.5.peg.1705 or 557598.5.peg.96) or 557598.5.peg.1331

Genes: 557598.5.peg.1640, 557598.5.peg.819, 557598.5.peg.2257, 557598.5.peg.1705, 557598.5.peg.96, 557598.5.peg.1331

Subsystem: Peptide metabolism